ModelinRefCondition_4ppcys (SystemsBioinformatics/cbmpy): Tyrosine, Tryptophan, and Phenylalanine Metabolism
Organism: an organism or community that the file does not name
19 reactions.
The model file names no subsystems; reactions are grouped by the subsystem or pathway that their identifiers have in BiGG, VMH, KEGG or MetaCyc, so a group may be only a fragment of its pathway.

- 2-Oxoglutarate + L-Tyrosine ⇌ 3-(4-Hydroxyphenyl)pyruvate + L-Glutamate in the cytosol. tyrosine transaminase (EC 2.6.1.1, 2.6.1.5, 2.6.1.57), no gene assigned.
- 2-Oxoglutarate + L-Phenylalanine ⇌ L-Glutamate + Phenylpyruvate in the cytosol. phenylalanine transaminase (EC 2.6.1.1, 2.6.1.5, 2.6.1.57), no gene assigned.
- ATP + Shikimate → ADP + H+ + Shikimate 5-phosphate in the cytosol. shikimate kinase (EC 2.7.1.71), no gene assigned.
- 5-O-(1-Carboxyvinyl)-3-phosphoshikimate → Phosphate + chorismate in the cytosol. chorismate synthase (EC 4.2.3.5), no gene assigned.
- L-Glutamine + chorismate → H+ + L-Glutamate + Pyruvate + Anthranilate in the cytosol. anthranilate synthase (EC 4.1.3.27), no gene assigned.
- 5-Phospho-alpha-D-ribose 1-diphosphate + Anthranilate → Diphosphate + N-(5-Phospho-D-ribosyl)anthranilate in the cytosol. anthranilate phosphoribosyltransferase (EC 2.4.2.18), no gene assigned.
- N-(5-Phospho-D-ribosyl)anthranilate → 1-(2-Carboxyphenylamino)-1-deoxy-D-ribulose 5-phosphate in the cytosol. phosphoribosylanthranilate isomerase (irreversible) (EC 5.3.1.24), no gene assigned.
- H+ + 1-(2-Carboxyphenylamino)-1-deoxy-D-ribulose 5-phosphate → CO2 + H2O + C'-(3-Indolyl)-glycerol 3-phosphate in the cytosol. indole-3-glycerol-phosphate synthase (EC 4.1.1.48), no gene assigned.
- C'-(3-Indolyl)-glycerol 3-phosphate → Glyceraldehyde 3-phosphate + Indole in the cytosol. Tryptophan synthase (indoleglycerol phosphate) (EC 4.1.2.8, 4.2.1.20), no gene assigned.
- Indole + L-Serine ⇌ L-Tryptophan + H2O in the cytosol. Tryptophan synthase (indole) (EC 4.2.1.122, 4.2.1.20), no gene assigned.
- L-Serine + C'-(3-Indolyl)-glycerol 3-phosphate → H2O + Glyceraldehyde 3-phosphate + L-Tryptophan in the cytosol. tryptophan synthase (indoleglycerol phosphate) (EC 4.2.1.20), no gene assigned.
- chorismate → Prephenate in the cytosol. chorismate mutase (EC 5.4.99.5), no gene assigned.
- H+ + Prephenate → CO2 + H2O + Phenylpyruvate in the cytosol. prephenate dehydratase (EC 4.2.1.51, 4.2.1.91), no gene assigned.
- NAD+ + Prephenate → NADH + 3-(4-Hydroxyphenyl)pyruvate + CO2 in the cytosol. prephenate dehydrogenase (EC 1.3.1.12), no gene assigned.
- H2O + Indole-3-acetamide → Ammonium + Indole-3-acetate in the cytosol. amidase (EC 3.5.1.4), no gene assigned.
- H2O + 2-Phenylacetamide → Ammonium + Phenylacetic acid in the cytosol. amidase (EC 3.5.1.11, 3.5.1.4), no gene assigned.
- H2O + D-Erythrose 4-phosphate + Phosphoenolpyruvate → Phosphate + 2-Dehydro-3-deoxy-D-arabino-heptonate 7-phosphate in the cytosol. 3-deoxy-D-arabino-heptulosonate 7-phosphate synthetase (EC 2.5.1.54), no gene assigned.
- 2-Dehydro-3-deoxy-D-arabino-heptonate 7-phosphate → Phosphate + 3-Dehydroquinate in the cytosol. 3-dehydroquinate synthase (EC 4.2.3.4), no gene assigned.
- 3-Dehydroquinate → H2O + 3-Dehydroshikimate in the cytosol. 3-dehydroquinate dehydratase, irreversible (EC 4.2.1.10), no gene assigned.